AGORA2 Staphylococcus epidermidis NIHLM037: Naphthalene degradation
Organism: Staphylococcus epidermidis NIHLM037
3 reactions and 1 gene.

- 4-Hydroxymethylsalicylate + 2 H+ + NADH + O2 -> 4-Hydroxymethylcatechol + CO2 + H2O + NAD+ in the cytosol. salicylate,NADH:oxygen oxidoreductase (EC 1.14.13.1), encoded by HMPREF9984_RS09325. MetaNetX MNXR74932.
- 2 H+ + m-Cresotic acid + NADH + O2 -> 4-Methylcatechol + CO2 + H2O + NAD+ in the cytosol. salicylate,NADH:oxygen oxidoreductase (EC 1.14.13.1), encoded by HMPREF9984_RS09325. MetaNetX MNXR60327.
- 3-Methylsalicylate + 2 H+ + NADH + O2 -> 3-Methylcatechol + CO2 + H2O + NAD+ in the cytosol. salicylate,NADH:oxygen oxidoreductase (EC 1.14.13.1), encoded by HMPREF9984_RS09325. MetaNetX MNXR60320.